Purine metabolism in Capnocytophaga cynodegmi
Subsystem of 28189.7 (emmamglass/PATHGENN), a genome-scale metabolic model of Capnocytophaga cynodegmi. It holds 72 reactions and 64 genes.
The model file names no subsystems; reactions are grouped by the subsystem or pathway that their identifiers have in BiGG, VMH, KEGG or MetaCyc, so a group may be only a fragment of its pathway.
The model names genes by KEGG entries, such as ccyn:CGC48_10800. These are probably homologs, not this organism's own genes.

- XTP + H2O → XMP + PPi + 2 H+ in the cytosol. XTP pyrophosphohydrolase (EC 3.6.1.-, 3.6.1.19, 3.6.1.66), encoded by ccyn:CGC48_10800 or pbq:C3V37_07720 or ccyn:CGC48_11195.
- H2O + XMP → Xanthosine + Phosphate in the cytosol. Xanthosine 5'-Phosphate Phosphohydrolase (EC 3.1.3.5), encoded by rai:RA0C_0648 or ccyn:CGC48_02585 or mlo:mlr3017 or ccyn:CGC48_02380.
- H2O + NAD + IMP ⇌ NADH + H+ + XMP in the cytosol. IMP dehydrogenase (EC 1.1.1.205), encoded by ccyn:CGC48_09245 or csc:Csac_1713.
- ATP + NH3 + XMP → PPi + AMP + 3 H+ + GMP in the cytosol. Gmp Synthetase (EC 6.3.4.1, 6.3.5.2), encoded by ccyn:CGC48_09760.
- H2O + GMP ⇌ Guanosine + Phosphate in the cytosol. 5'-AMP nucleotidase (EC 3.1.3.5), encoded by rai:RA0C_0648 or ccyn:CGC48_02585 or mlo:mlr3017 or ccyn:CGC48_02380.
- ATP + H+ + GMP ⇌ ADP + GDP in the cytosol. Guanylate Kinase (EC 2.7.4.8), encoded by ccyn:CGC48_01595.
- PPi + H+ + GMP → Guanine + PRPP in the cytosol. Gmp:Diphosphate 5-Phospho-Alpha-D-Ribosyltransferase (EC 2.4.2.22, 2.4.2.7, 2.4.2.8), no gene assigned.
- PRPP + H2O + L-Glutamine → 5-Phosphoribosylamine + PPi + L-Glutamate + H+ in the cytosol. Glutamine Ribosylpyrophosphate 5-Phosphate Amidotransferase (EC 2.4.2.14), encoded by ccyn:CGC48_06115.
- ATP + Glycine + 5-Phosphoribosylamine → GAR + ADP + Phosphate + H+ in the cytosol. Phosphoribosylglycinamide Synthetase (EC 6.3.4.13), encoded by ccyn:CGC48_05200.
- 10-Formyltetrahydrofolate + GAR ⇌ H+ + Tetrahydrofolate + N-Formyl-GAR in the cytosol. Phosphoribosylglycinamide Formyltransferase (EC 2.1.2.2), encoded by ccyn:CGC48_06070.
- 10-Formyltetrahydrofolate + AICAR ⇌ FAICAR + Tetrahydrofolate in the cytosol. 10-Formyltetrahydrofolate:5'-phosphoribosyl-5-amino-4- (EC 2.1.2.3), encoded by ccyn:CGC48_09130.
- FAICAR → H2O + IMP in the cytosol. IMP 1,2-hydrolase (decyclizing) (EC 2.1.2.3, 3.5.4.10), encoded by ccyn:CGC48_09130.
- H2O + IMP ⇌ Inosine + Phosphate in the cytosol. 5'-AMP nucleotidase (EC 3.1.3.5, 3.1.3.99), encoded by rai:RA0C_0648 or ccyn:CGC48_02585 or mlo:mlr3017 or ccyn:CGC48_02380.
- GTP + L-Aspartate + IMP → Phosphate + GDP + 2 H+ + Adenylosuccinate in the cytosol. ADENYLOSUCCINATE-SYNTHASE-RXN (EC 6.3.4.4), encoded by ccyn:CGC48_00595.
- Adenylosuccinate ⇌ AMP + Fumarate in the cytosol. 6-N-(1,2-dicarboxyethyl)AMP AMP-lyase (EC 4.3.2.2), encoded by ccyn:CGC48_03905.
- SAICAR ⇌ Fumarate + AICAR in the cytosol. 6-N-(1,2-Dicarboxyethyl)Amp Amp-Lyase (EC 4.3.2.2), encoded by ccyn:CGC48_03905.
- N-Formyl-GAR + H2O + ATP + L-Glutamine → ADP + Phosphate + L-Glutamate + H+ + 5'-Phosphoribosylformylglycinamidine in the cytosol. Phosphoribosylformylglycinamidine Synthase (EC 6.3.5.3), encoded by ccyn:CGC48_04510.
- 5'-Phosphoribosylformylglycinamidine + ATP ⇌ AIR + ADP + Phosphate + H+ in the cytosol. Phosphoribosylformylglycinamidine Cyclo-Ligase (EC 6.3.3.1), encoded by ccyn:CGC48_11315.
- ATP + H2CO3 + AIR → 5-phosphoribosyl-5-carboxyaminoimidazole + ADP + Phosphate + 2 H+ in the cytosol. 5-Amino-1-(5-Phospho-D-Ribosyl)Imidazole:Carbon-Dioxide Ligase (Adp-Forming) (EC 6.3.4.18), encoded by ccyn:CGC48_07500.
- Adenine + PRPP → PPi + AMP + H+ in the cytosol. ADENPRIBOSYLTRAN-RXN (EC 2.4.2.7, 2.4.2.8), encoded by ccyn:CGC48_07855.
- PRPP + Guanine → PPi + H+ + GMP in the cytosol. Diphosphate 5-Phospho-Alpha-D-Ribosyltransferase (EC 2.4.2.22, 2.4.2.7, 2.4.2.8), encoded by ccyn:CGC48_07855.
- 5-Amino-4-imidazolecarboxyamide + PRPP → AICAR + PPi + H+ in the cytosol. 1-(5'-Phosphoribosyl)-5-Amino-4-Imidazolecarboxamide:Pyrophosphate Phosphoribosyltransferase (EC 2.4.2.7), encoded by ccyn:CGC48_07855.
- Guanine + deoxyribose-1-phosphate → Phosphate + Deoxyguanosine in the cytosol. Deoxyguanosine:orthophosphate ribosyltransferase (EC 2.4.2.1, 2.4.2.4), encoded by ccyn:CGC48_09985.
- H2O + dGTP ⇌ Triphosphate + Deoxyguanosine + H+ in the cytosol. dGTP triphosphohydrolase (EC 3.1.5.1), encoded by ccyn:CGC48_03735.
- ATP + Deoxyguanosine ⇌ ADP + H+ + dGMP in the cytosol. ATP:deoxyguanosine 5'-phosphotransferase (EC 2.7.1.113), encoded by ccyn:CGC48_08775.
- H2O + dGMP → Deoxyguanosine + Phosphate in the cytosol. 2'-Deoxyguanosine 5'-monophosphate phosphohydrolase (EC 3.1.3.5), encoded by rai:RA0C_0648 or ccyn:CGC48_02585 or mlo:mlr3017 or ccyn:CGC48_02380.
- ATP + H+ + dGMP ⇌ ADP + dGDP in the cytosol. Dgmp Phosphotransferase (EC 2.7.4.12, 2.7.4.8), encoded by ccyn:CGC48_01595.
- ATP + dGDP ⇌ ADP + dGTP in the cytosol. Dgdp Phosphotransferase (EC 2.7.4.6), encoded by ccyn:CGC48_07860.
- dGTP + H2O → dGMP + PPi + 2 H+ in the cytosol. 2'-Deoxyguanosine 5'-triphosphate diphosphohydrolase (EC 3.6.1.-, 3.6.1.19), encoded by ccyn:CGC48_10800 or pbq:C3V37_07720 or ccyn:CGC48_11195.
- Phosphoenolpyruvate + H+ + dGDP ⇌ Pyruvate + dGTP in the cytosol. dATP:pyruvate O2-phosphotransferase (EC 2.7.1.40), encoded by ccyn:CGC48_05380.
- GDP + Phosphoenolpyruvate + H+ ⇌ Pyruvate + GTP in the cytosol. GTP:pyruvate 2-O-phosphotransferase (EC 2.7.1.40), encoded by ccyn:CGC48_05380.
- Phosphoenolpyruvate + H+ + dADP ⇌ Pyruvate + dATP in the cytosol. dATP:pyruvate 2-O-phosphotransferase (EC 2.7.1.40), encoded by ccyn:CGC48_05380.
- ATP + dADP ⇌ ADP + dATP in the cytosol. Dadp Phosphotransferase (EC 2.7.4.6), encoded by ccyn:CGC48_07860.
- GDP + trdrd ⇌ H2O + dGDP + trdox in the cytosol. 2'-Deoxyguanosine 5'-diphosphate:oxidized-thioredoxin (EC 1.17.4.1), encoded by ccyn:CGC48_10155 or ccyn:CGC48_09910 or ccyn:CGC48_09900 or ccyn:CGC48_02460.
- ADP + trdrd ⇌ H2O + dADP + trdox in the cytosol. 2'-Deoxyadenosine 5'-diphosphate:oxidized-thioredoxin (EC 1.17.4.1), encoded by ccyn:CGC48_10155 or ccyn:CGC48_09910 or ccyn:CGC48_09900 or ccyn:CGC48_02460.
- ATP + H+ + dAMP ⇌ ADP + dADP in the cytosol. Atp:Damp Phosphotransferase (EC 2.7.4.11, 2.7.4.3), encoded by ccyn:CGC48_05945 or ccyn:CGC48_04850.
- Guanine + Ribose 1-phosphate → Phosphate + Guanosine in the cytosol. Purine Nucleoside Phosphorylase (EC 2.4.2.1, 2.4.2.15), encoded by ccyn:CGC48_09985.
- H2O + ATP + L-Glutamine + XMP → PPi + AMP + L-Glutamate + 3 H+ + GMP in the cytosol. GMP synthase (EC 6.3.5.2), encoded by ccyn:CGC48_09760.
- GTP + H2O → GMP + PPi + 2 H+ in the cytosol. GTP diphosphohydrolase (diphosphate-forming) (EC 3.6.1.19, 3.6.1.8), encoded by ccyn:CGC48_10800 or pbq:C3V37_07720 or ccyn:CGC48_11195.
- H2O + AMP → Adenosine + Phosphate in the cytosol. 5'-Nucleotidase (EC 3.1.3.5), encoded by rai:RA0C_0648 or ccyn:CGC48_02585 or mlo:mlr3017 or ccyn:CGC48_02380.
- ATP + Adenosine → ADP + AMP + H+ in the cytosol. ADENOSINE-KINASE-RXN (EC 2.7.1.20, 2.7.1.74), encoded by ccyn:CGC48_00555.
- Phosphate + Adenosine ⇌ Adenine + Ribose 1-phosphate in the cytosol. Purine Nucleoside Phosphorylase (EC 2.4.2.1), encoded by ccyn:CGC48_09985.
- Adenine + deoxyribose-1-phosphate → Phosphate + Deoxyadenosine in the cytosol. Deoxyadenosine:orthophosphate ribosyltransferase (EC 2.4.2.1), encoded by ccyn:CGC48_09985.
- ATP + Deoxyadenosine ⇌ ADP + H+ + dAMP in the cytosol. ATP:deoxyadenosine 5'-phosphotransferase (EC 2.7.1.76), encoded by ccyn:CGC48_00555.
- dAMP + H2O → Deoxyadenosine + Phosphate in the cytosol. 2'-Deoxyadenosine 5'-monophosphate phosphohydrolase (EC 3.1.3.5), encoded by rai:RA0C_0648 or ccyn:CGC48_02585 or mlo:mlr3017 or ccyn:CGC48_02380.
- H2O + H+ + Adenine ⇌ NH3 + HYXN in the cytosol. Adenine aminohydrolase (EC 3.5.4.2), encoded by acin:CBP34_04590.
- HYXN + Ribose 1-phosphate → Phosphate + Inosine in the cytosol. Inosine:Phosphate Alpha-D-Ribosyltransferase (EC 2.4.2.1, 2.4.2.15), encoded by ccyn:CGC48_09985.
- HYXN + deoxyribose-1-phosphate → Deoxyinosine + Phosphate in the cytosol. Deoxyinosine:orthophosphate ribosyltransferase (EC 2.4.2.1, 2.4.2.4), encoded by ccyn:CGC48_09985.
- XAN + Ribose 1-phosphate → Phosphate + Xanthosine in the cytosol. Xanthosine:Orthophosphate Ribosyltransferase (EC 2.4.2.-, 2.4.2.1), encoded by ccyn:CGC48_09985.
- 5'-Phosphoribosyl-4-carboxy-5-aminoimidazole + ATP + L-Aspartate → SAICAR + ADP + Phosphate + 2 H+ in the cytosol. Phosphoribosylaminoimidazole-Succinocarboxamide Synthetase (EC 6.3.2.6), encoded by ccyn:CGC48_08205.
- PPi + APS → Sulfate + ATP in the cytosol. Sulfate Adenylyltransferase (EC 2.7.7.4), encoded by ccyn:CGC48_08765 or bic:LMTR13_03575 or fer:FNB15_04195 or ctyk:CTK_C12920 or nde:NIDE0411 or apai:APAC_2597 or brc:BCCGELA001_32535 or alus:STSP2_01044 or ccm:Ccan_07560.
- 5'-Phosphoribosyl-4-carboxy-5-aminoimidazole → 5-phosphoribosyl-5-carboxyaminoimidazole + H+ in the cytosol. 5-carboxyamino-1-(5-phospho-D-ribosyl)imidazole carboxymutase (EC 5.4.99.18), encoded by ccyn:CGC48_11180.
- ATP → cAMP + PPi + H+ in the cytosol. Adenylate Cyclase, Nucleus (EC 4.6.1.1), encoded by puv:PUV_17270 or ccyn:CGC48_06655 or pser:ABRG53_f005 or lfs:HFV01_24045 or marb:CJ263_19585 or aba:Acid345_2395 or gfl:GRFL_2042.
- H2O + cAMP → AMP + H+ in the cytosol. Adenosine 3',5'-Phosphate 5'-Nucleotidohydrolase, Nucleus (EC 3.1.4.17, 3.1.4.53), encoded by niw:Nisw_07075.
- GTP → cGMP + PPi + H+ in the cytosol. Guanylate Cyclase, Nucleus (EC 4.6.1.1, 4.6.1.2), encoded by puv:PUV_17270 or ccyn:CGC48_06655 or pser:ABRG53_f005 or lfs:HFV01_24045 or marb:CJ263_19585 or aba:Acid345_2395 or gfl:GRFL_2042.
- ATP + APS ⇌ ADP + 3-phosphoadenylylsulfate + H+ in the cytosol. Adenylylsulfate Kinase (EC 2.7.1.25), encoded by bic:LMTR13_03575 or fer:FNB15_04195 or ctyk:CTK_C12920 or nde:NIDE0411 or brc:BCCGELA001_32535 or alus:STSP2_01044.
- (S)-(+)-allantoin + H2O → Allantoate + H+ in the cytosol. Allantoinase (EC 3.5.2.5), encoded by psya:AOT82_210.
- H2O + ATP → ADP + Phosphate + H+ in the cytosol. 3.6.4.9-RXN (EC 3.6.1.15, 3.6.1.3, 3.6.1.5), encoded by cbb:CLD_3264 or ccyn:CGC48_10385 or mah:MEALZ_1645 or ccyn:CGC48_04395.
- ATP + GTP ⇌ AMP + 2 H+ + Guanosine 5'-triphosphate,3'-diphosphate in the cytosol. Gtp Diphosphokinase (EC 2.7.6.5), encoded by ccyn:CGC48_11625.
- Guanosine 5'-triphosphate,3'-diphosphate + H2O → Guanosine 3',5'-bis(diphosphate) + Phosphate + H+ in the cytosol. Guanosine-5'-Triphosphate,3'-Diphosphate Pyrophosphatase (EC 3.6.1.11, 3.6.1.40), encoded by ccyn:CGC48_09260 or top:TOPB45_0837.
- H2O + Guanosine 3',5'-bis(diphosphate) → PPi + GDP in the cytosol. Guanosine-3',5'-bis(diphosphate) 3'-pyrophosphohydrolase (EC 3.1.7.2), encoded by ccyn:CGC48_11625.
- ATP + APS → AppppA + Sulfate + H+ in the cytosol. APS:ATP adenylyltransferase (EC 2.7.7.53), encoded by mmal:CKJ54_13250.
- H2O + AppppA ⇌ 2 ADP in the cytosol. Bis(5'-Nucleosyl)-Tetraphosphatase (Symmetrical) (EC 3.6.1.41), encoded by coo:CCU_09870.
- H2O + AppppA ⇌ ATP + AMP + H+ in the cytosol. P1,P4-Bis(5'-Adenosyl)-Tetraphosphate Adenylohydrolase (EC 3.6.1.17, 3.6.1.61), encoded by tco:Theco_2395.
- ATP + ADP → Phosphate + H+ + AppppA in the cytosol. ADP:ATP adenylyltransferase (EC 2.7.7.53), encoded by mmal:CKJ54_13250.
- ATP + IDP ⇌ ADP + ITP in the cytosol. ATP:IDP phosphotransferase (EC 2.7.4.6), encoded by ccyn:CGC48_07860.
- ITP + H2O → IMP + PPi + 2 H+ in the cytosol. Inosine 5'-triphosphate pyrophosphohydrolase (EC 3.6.1.-, 3.6.1.19, 3.6.1.8), encoded by ccyn:CGC48_10800 or pbq:C3V37_07720 or ccyn:CGC48_11195.
- →. ATP:ADP phosphatransferase, encoded by ccyn:CGC48_07860. Closed in the default model.
- ATP + GDP ⇌ ADP + GTP in the cytosol. Gdp Phosphotransferase (EC 2.7.4.6), encoded by ccyn:CGC48_07860.
- dIDP + ATP ⇌ dITP + ADP in the cytosol. Atp:Didp Phosphotransferase (EC 2.7.4.6), encoded by ccyn:CGC48_07860.
- dITP + H2O → dIMP + PPi + 2 H+ in the cytosol. 2'-Deoxyinosine-5'-triphosphate pyrophosphohydrolase (EC 3.6.1.-, 3.6.1.19), encoded by ccyn:CGC48_10800 or pbq:C3V37_07720 or ccyn:CGC48_11195.
- ATP + AMP + H+ ⇌ 2 ADP in the cytosol. Adenylokinase (EC 2.7.4.3), encoded by ccyn:CGC48_05945 or ccyn:CGC48_04850.

Genes: ccyn:CGC48_10800, pbq:C3V37_07720, ccyn:CGC48_11195, rai:RA0C_0648, ccyn:CGC48_02585, mlo:mlr3017, ccyn:CGC48_02380, ccyn:CGC48_06115, ccyn:CGC48_03735, ccyn:CGC48_08205, ccyn:CGC48_09245, csc:Csac_1713, ccyn:CGC48_00555, ccyn:CGC48_11315, ccyn:CGC48_08765, bic:LMTR13_03575, fer:FNB15_04195, ctyk:CTK_C12920, nde:NIDE0411, apai:APAC_2597, brc:BCCGELA001_32535, alus:STSP2_01044, ccm:Ccan_07560, ccyn:CGC48_11180, puv:PUV_17270, ccyn:CGC48_06655, pser:ABRG53_f005, lfs:HFV01_24045, marb:CJ263_19585, aba:Acid345_2395, gfl:GRFL_2042, ccyn:CGC48_09130, ccyn:CGC48_09260, top:TOPB45_0837, ccyn:CGC48_07855, psya:AOT82_210, ccyn:CGC48_03905, ccyn:CGC48_08775, ccyn:CGC48_07500, ccyn:CGC48_09985, ccyn:CGC48_09760, ccyn:CGC48_04510, cbb:CLD_3264, ccyn:CGC48_10385, mah:MEALZ_1645, ccyn:CGC48_04395, ccyn:CGC48_11625, mmal:CKJ54_13250, ccyn:CGC48_07860, ccyn:CGC48_10155, ccyn:CGC48_09910, ccyn:CGC48_09900, ccyn:CGC48_02460, ccyn:CGC48_05380, acin:CBP34_04590, ccyn:CGC48_01595, ccyn:CGC48_00595, ccyn:CGC48_05200, coo:CCU_09870, tco:Theco_2395, ccyn:CGC48_05945, ccyn:CGC48_04850, ccyn:CGC48_06070, niw:Nisw_07075